Aromatic Compound degradation in Pseudomonas putida KT2440
Subsystem of iFLAV (SBGlab/iFLAV), a genome-scale metabolic model of Pseudomonas putida KT2440. It holds 3 reactions and 3 genes.
The model file names no subsystems; reactions are grouped by the subsystem or pathway that their identifiers have in BiGG, VMH, KEGG or MetaCyc, so a group may be only a fragment of its pathway.

1. Benzyl alcohol dehydrogenase, EC 1.1.1.1, 1.1.1.21, 1.1.1.90
   Benzyl_alcohol + NAD+ => Benzaldehyde + H + Nicotinamide adenine dinucleotide reduced  (cytosol)
   Genes: pWW0_128

2. Benzaldehyde dehydrogenase, EC 1.2.1.28, 1.2.1.29
   Benzaldehyde + H2O + NAD+ => Benzoate + 2 H + Nicotinamide adenine dinucleotide reduced  (cytosol)
   Genes: pWW0_131

3. vanillinNAD oxidoreductase 4hbald, EC 1.2.1.28, 1.2.1.64
   4_Hydroxybenzaldehyde + H2O + NAD+ => 4_Hydroxybenzoate + 2 H + Nicotinamide adenine dinucleotide reduced  (cytosol)
   Genes: PP_3357

Genes: pWW0_128, pWW0_131, PP_3357